39498.0 (lanl/friendlyNets): Biotin metabolism
Organism: [Eubacterium] yurii
3 reactions and 1 gene.
The model file names no subsystems; reactions are grouped by the subsystem or pathway that their identifiers have in BiGG, VMH, KEGG or MetaCyc, so a group may be only a fragment of its pathway.

reaction | equation | compartment | EC | gene rule | PMID
rxn00792_c0: Biotin:CoA ligase (AMP-forming) | BIOT + ATP → PPi + Biotinyl-5-AMP | cytosol | 6.2.1.11, 6.3.4.10, 6.3.4.11 | SKC41672.1 | -
rxn06864_c0: Biotinyl-5'-AMP:apo-[carboxylase] ligase (AMP-forming) | Biotinyl-5-AMP + Apo-[carboxylase] ⇌ AMP + H+ + Holo-[carboxylase] | cytosol | 6.3.4.10, 6.3.4.11, 6.3.4.15 | SKC41672.1 | -
rxn02312_c0: S-Adenosyl-L-methionine:8-amino-7-oxononanoate aminotransferase | 8-Amino-7-oxononanoate + S-Adenosyl-L-methionine → 7-8-Diaminononanoate + S-Adenosyl-4-methylthio-2-oxobutanoate | cytosol | 2.6.1.62 | - | -